Lactobacillus_salivarius (ChildrenGutMicrobialGEMs): Fructose and mannose metabolism
Organism: Ligilactobacillus salivarius
6 reactions.

1. ATP:D-fructose-1-phosphate 6-phosphotransferase (rxn01492), EC 2.7.1.56
   ATP + D-fructose-1-phosphate ⇌ ADP + D-fructose-1,6-bisphosphate  (cyrosol)

2. D-sorbitol-6-phosphate:NAD 2-oxidoreductase (rxn03886), EC 1.1.1.140
   NAD + Sorbitol 6-phosphate ⇌ H+ + NADH + D-fructose-6-phosphate  (cyrosol)

3. D-Fructose 1-phosphate D-glyceraldehyde-3-phosphate-lyase (rxn01870), EC 4.1.2.13
   D-fructose-1-phosphate ⇌ Glycerone-phosphate + D-Glyceraldehyde  (cyrosol)

4. L-Rhamnulose-1-phosphate lactaldehyde-lyase (rxn01621), EC 4.1.2.19
   L-Rhamnulose 1-phosphate ⇌ Glycerone-phosphate + L-Lactaldehyde  (cyrosol)

5. L-Rhamnose ketol-isomerase (rxn01761), EC 5.3.1.14
   L-Rhamnose ⇌ L-Rhamnulose  (cyrosol)

6. ATP:L-rhamnulose 1-phosphotransferase (rxn02161), EC 2.7.1.5
   ATP + L-Rhamnulose ⇌ ADP + L-Rhamnulose 1-phosphate  (cyrosol)